A KEGG organism pathway
Organism: Hydrogenophaga sp. RAC07 (Prokaryotes > Bacteria > Betaproteobacteria > Hydrogenophaga)
Derived from the reference map by orthology, which does not show that the pathway is active here.
Only part of this genome's gene assignments is listed here.

[Reaction sequence 1]
1. Phosphatidylethanolamine => Phosphatidyl-N-methylethanolamine. S-Adenosyl-L-methionine + Phosphatidylethanolamine <=> S-Adenosyl-L-homocysteine + Phosphatidyl-N-methylethanolamine (R02056, EC 2.1.1.17). Catalysed by phosphatidylethanolamine/phosphatidyl-N-methylethanolamine N-methyltransferase: BSY239_1497, BSY239_2868.
2. Phosphatidyl-N-methylethanolamine => Phosphatidyl-N-dimethylethanolamine. S-Adenosyl-L-methionine + Phosphatidyl-N-methylethanolamine <=> S-Adenosyl-L-homocysteine + Phosphatidyl-N-dimethylethanolamine (R03424, EC 2.1.1.71). Catalysed by phosphatidylethanolamine/phosphatidyl-N-methylethanolamine N-methyltransferase: BSY239_1497, BSY239_2868.
3. Phosphatidyl-N-dimethylethanolamine => Phosphatidylcholine. S-Adenosyl-L-methionine + Phosphatidyl-N-dimethylethanolamine <=> S-Adenosyl-L-homocysteine + Phosphatidylcholine (R01320, EC 2.1.1.71). Catalysed by phosphatidylethanolamine/phosphatidyl-N-methylethanolamine N-methyltransferase: BSY239_1497, BSY239_2868.

[Reaction sequence 2]
1. Phosphatidate => CDP-diacylglycerol. CTP + Phosphatidate <=> Diphosphate + CDP-diacylglycerol (R01799, EC 2.7.7.41). Catalysed by phosphatidate cytidylyltransferase: BSY239_1949, BSY239_414.
2. CDP-diacylglycerol => Phosphatidylserine. CDP-diacylglycerol + L-Serine <=> CMP + Phosphatidylserine (R01800, EC 2.7.8.8). Catalysed by CDP-diacylglycerol---serine O-phosphatidyltransferase: pssA (BSY239_1625), pssA (BSY239_3310).
3. Phosphatidylserine => Phosphatidylethanolamine. Phosphatidylserine <=> Phosphatidylethanolamine + CO2 (R02055, EC 4.1.1.65). Catalysed by phosphatidylserine decarboxylase: psd (BSY239_262), psd (BSY239_876).

[Further reactions]
1,2-Diacyl-sn-glycerol => Phosphatidate. ATP + 1,2-Diacyl-sn-glycerol <=> ADP + Phosphatidate (R02240, EC 2.7.1.107). Catalysed by diacylglycerol kinase (ATP): BSY239_1620.
sn-Glycero-3-phosphocholine => sn-Glycerol 3-phosphate + Choline. sn-Glycero-3-phosphocholine + H2O <=> Choline + sn-Glycerol 3-phosphate (R01030, EC 3.1.4.46). Catalysed by glycerophosphoryl diester phosphodiesterase: BSY239_2393, BSY239_580.
sn-Glycerol 3-phosphate <=> Glycerone phosphate. sn-Glycerol 3-phosphate + NAD+ <=> Glycerone phosphate + NADH + H+ (R00842, EC 1.1.1.94). Catalysed by glycerol-3-phosphate dehydrogenase (NAD(P)+): BSY239_617.
1-Acyl-sn-glycerol 3-phosphate => Phosphatidate. Phosphatidate + CoA <=> 1-Acyl-sn-glycerol 3-phosphate + Acyl-CoA (R02241, EC 2.3.1.51). Catalysed by 1-acyl-sn-glycerol-3-phosphate acyltransferase: BSY239_3641, BSY239_430.
sn-Glycerol 3-phosphate <=> Glycerone phosphate. sn-Glycerol 3-phosphate + NADP+ <=> Glycerone phosphate + NADPH + H+ (R00844, EC 1.1.1.94). Catalysed by glycerol-3-phosphate dehydrogenase (NAD(P)+): BSY239_617.
sn-Glycerol 3-phosphate <=> Glycerone phosphate. sn-Glycerol 3-phosphate + FAD <=> Glycerone phosphate + FADH2 (R00848, EC 1.1.5.3). Catalysed by glycerol-3-phosphate dehydrogenase: BSY239_166; glycerol-3-phosphate dehydrogenase subunit C: BSY239_503.
sn-Glycerol 3-phosphate => 1-Acyl-sn-glycerol 3-phosphate. Acyl phosphate + sn-Glycerol 3-phosphate <=> 1-Acyl-sn-glycerol 3-phosphate + Orthophosphate (R12241, EC 2.3.1.275). Catalysed by acyl phosphate:glycerol-3-phosphate acyltransferase: plsY (BSY239_868).
Ethanolamine <=> Acetaldehyde. Ethanolamine <=> Acetaldehyde + Ammonia (R00749, EC 4.3.1.7). Catalysed by ethanolamine ammonia-lyase large subunit: BSY239_3747; ethanolamine ammonia-lyase small subunit: BSY239_3746.
sn-Glycero-3-phosphoethanolamine => Ethanolamine + sn-Glycerol 3-phosphate. sn-Glycero-3-phosphoethanolamine + H2O <=> Ethanolamine + sn-Glycerol 3-phosphate (R01470, EC 3.1.4.46). Catalysed by glycerophosphoryl diester phosphodiesterase: BSY239_2393, BSY239_580.
CDP-diacylglycerol => Phosphatidylglycerophosphate. CDP-diacylglycerol + sn-Glycerol 3-phosphate <=> CMP + Phosphatidylglycerophosphate (R01801, EC 2.7.8.5). Catalysed by CDP-diacylglycerol---glycerol-3-phosphate 3-phosphatidyltransferase: pgsA (BSY239_2180).
Phosphatidylglycerophosphate => Phosphatidylglycerol. Phosphatidylglycerophosphate + H2O <=> Phosphatidylglycerol + Orthophosphate (R02029, EC 3.1.3.27). Catalysed by phosphatidylglycerophosphatase A: BSY239_3725.
CDP-diacylglycerol + Phosphatidylglycerol => Cardiolipin. Phosphatidylglycerol + CDP-diacylglycerol <=> Cardiolipin + CMP (R02030, EC 2.7.8.41). Catalysed by cardiolipin synthase (CMP-forming): pgsA.
Phosphatidylglycerol => Cardiolipin. 2 Phosphatidylglycerol <=> Cardiolipin + Glycerol (R07390, EC 2.7.8.-). Catalysed by cardiolipin synthase A/B: BSY239_599.

The pathway described above: Glycerophospholipid metabolism - Hydrogenophaga sp. RAC07
KEGG pathway hyr00564
Class: Metabolism > Lipid metabolism

[Modules complete in this genome]
Phosphatidylcholine (PC) biosynthesis, PE => PC (M00091)
Phosphatidylethanolamine (PE) biosynthesis, PA => PS => PE (M00093)
